Pyrimidine metabolism in an organism or community that the file does not name
Subsystem of HOT1A3_3OrMore_gapfill_model_SEED_model (wosnat/HOT1A3-model), a genome-scale metabolic model of an organism or community that the file does not name. It holds 60 reactions and 28 genes.
The model file names no subsystems; reactions are grouped by the subsystem or pathway that their identifiers have in BiGG, VMH, KEGG or MetaCyc, so a group may be only a fragment of its pathway.

1. ATP:CMP phosphotransferase (rxn00364_c0), EC 2.7.4.14, 2.7.4.25
   ATP + CMP + H+ ⇌ ADP + CDP  (cytosol_0)
   Genes: ACZ81_RS10675

2. 2'-Deoxycytidine diphosphate:oxidized-thioredoxin 2'-oxidoreductase (rxn06076_c0), EC 1.17.4.1
   CDP + trdrd → H2O + dCDP + trdox  (cytosol_0)
   Genes: ACZ81_RS10700 or ACZ81_RS10705

3. ATP dCDP phosphotransferase (rxn01673_c0), EC 2.7.4.6
   ATP + dCDP ⇌ ADP + dCTP  (cytosol_0)
   Genes: ACZ81_RS13495

4. dCTP:cytidine 5'-phosphotransferase (rxn01705_c0), EC 2.7.1.48
   dCTP + Cytidine ⇌ CMP + H+ + dCDP  (cytosol_0)
   Genes: ACZ81_RS16760

5. ATP dCMP phosphotransferase (rxn01219_c0), EC 2.7.4.14, 2.7.4.25
   ATP + H+ + dCMP ⇌ ADP + dCDP  (cytosol_0)
   Genes: ACZ81_RS10675

6. dCTP:uridine 5'-phosphotransferase (rxn01674_c0), EC 2.7.1.48
   H+ + UMP + dCDP → Uridine + dCTP  (cytosol_0)
   Genes: ACZ81_RS16760

7. dATP:uridine 5'-phosphotransferase (rxn01129_c0), EC 2.7.1.48
   dATP + Uridine ⇌ H+ + UMP + dADP  (cytosol_0)
   Genes: ACZ81_RS16760

8. Uridine 5'-monophosphate phosphohydrolase (rxn00708_c0), EC 3.1.3.5
   H2O + UMP → Phosphate + Uridine  (cytosol_0)
   Genes: ACZ81_RS19360

9. dTTP:uridine 5'-phosphotransferase (rxn01516_c0), EC 2.7.1.48
   Uridine + TTP → H+ + UMP + dTDP  (cytosol_0)
   Genes: ACZ81_RS16760

10. dGTP:uridine 5'-phosphotransferase (rxn01370_c0), EC 2.7.1.48
   dGTP + Uridine ⇌ H+ + UMP + dGDP  (cytosol_0)
   Genes: ACZ81_RS16760

11. ATP UMP phosphotransferase (rxn00119_c0), EC 2.7.4.14, 2.7.4.22, 2.7.4.4
   ATP + H+ + UMP ⇌ ADP + UDP  (cytosol_0)
   Genes: ACZ81_RS04840

12. dUTP:uridine 5'-phosphotransferase (rxn01679_c0), EC 2.7.1.48
   H+ + UMP + dUDP → Uridine + dUTP  (cytosol_0)
   Genes: ACZ81_RS16760

13. UTP:uridine 5'-phosphotransferase (rxn00712_c0), EC 2.7.1.48
   UTP + Uridine → UDP + H+ + UMP  (cytosol_0)
   Genes: ACZ81_RS16760

14. ITP:uridine 5'-phosphotransferase (rxn00715_c0), EC 2.7.1.48
   H+ + IDP + UMP → ITP + Uridine  (cytosol_0)
   Genes: ACZ81_RS16760

15. ITP:cytidine 5'-phosphotransferase (rxn00707_c0), EC 2.7.1.48
   ITP + Cytidine ⇌ CMP + H+ + IDP  (cytosol_0)
   Genes: ACZ81_RS16760

16. Uridine phosphate alpha D ribosyltransferase (rxn01366_c0), EC 2.4.2.2, 2.4.2.3
   Phosphate + Uridine ⇌ Uracil + Ribose 1-phosphate  (cytosol_0)
   Genes: ACZ81_RS05325

17. UMP diphosphate phospho alpha D ribosyltransferase (rxn00711_c0), EC 2.4.2.9
   Uracil + PRPP → PPi + H+ + UMP  (cytosol_0)
   Genes: ACZ81_RS13980

18. uracil FMNH2 oxygen oxidoreductase uracil hydroxylating ring opening (rxn16776_c0), EC 1.14.99.46
   O2 + Uracil + FMNH2 → FMN + (2Z)-3-(carbamoylamino)prop-2-eneperoxoic acid  (cytosol_0)
   Genes: ACZ81_RS16610

19. (Z)-3-ureidoacrylate-peracid amidohydrolase (rxn16794_c0), EC 3.5.1.-, 3.5.1.110
   H2O + (2Z)-3-(carbamoylamino)prop-2-eneperoxoic acid ⇌ H+ + Carbamate + (2Z)-3-aminoprop-2-eneperoxoic acid  (cytosol_0)
   Genes: ACZ81_RS16605

20. Ureidoacrylate amidohydrolase (rxn16826_c0), EC 3.5.1.110
   H2O + (2Z)-3-(carbamoylamino)prop-2-enoate ⇌ H+ + Carbamate + (2Z)-3-aminoprop-2-enoate  (cytosol_0)
   Genes: ACZ81_RS16605

21. dUTP:cytidine 5'-phosphotransferase (rxn01706_c0), EC 2.7.1.48
   dUTP + Cytidine ⇌ CMP + H+ + dUDP  (cytosol_0)
   Genes: ACZ81_RS16760

22. ATP dUDP phosphotransferase (rxn01678_c0), EC 2.7.4.6
   ATP + dUDP ⇌ ADP + dUTP  (cytosol_0)
   Genes: ACZ81_RS13495

23. ATP dUMP phosphotransferase (rxn01517_c0), EC 2.7.4.4, 2.7.4.9
   ATP + H+ + dUMP ⇌ ADP + dUDP  (cytosol_0)
   Genes: ACZ81_RS08590

24. ATP:dTMP phosphotransferase (rxn01513_c0), EC 2.7.4.12, 2.7.4.13, 2.7.4.9
   ATP + H+ + dTMP ⇌ ADP + dTDP  (cytosol_0)
   Genes: ACZ81_RS08590

25. dCTP aminohydrolase (rxn01672_c0), EC 3.5.4.13
   H2O + H+ + dCTP → NH3 + dUTP  (cytosol_0)
   Genes: ACZ81_RS12115

26. NADPH oxidized thioredoxin oxidoreductase (rxn05289_c0), EC 1.6.4.5, 1.8.1.9
   NADPH + H+ + trdox ⇌ NADP + trdrd  (cytosol_0)
   Genes: ACZ81_RS09235

27. 2 Deoxyuridine 5 diphosphate oxidized thioredoxin 2 oxidoreductase (rxn06075_c0), EC 1.17.4.1
   UDP + trdrd → H2O + dUDP + trdox  (cytosol_0)
   Genes: ACZ81_RS10700 or ACZ81_RS10705

28. ATP CDP phosphotransferase (rxn00409_c0), EC 2.7.4.6
   ATP + CDP ⇌ ADP + CTP  (cytosol_0)
   Genes: ACZ81_RS13495

29. CTP aminohydrolase (rxn00407_c0), EC 3.5.4.13
   H2O + CTP + H+ → NH3 + UTP  (cytosol_0)
   Genes: ACZ81_RS12115

30. Uridine triphosphate pyrophosphohydrolase (rxn00463_c0), EC 3.6.1.19, 3.6.1.8
   H2O + UTP → PPi + 2 H+ + UMP  (cytosol_0)
   Genes: ACZ81_RS03565

31. UTP L glutamine amido ligase ADP forming (rxn00412_c0), EC 6.3.4.2
   H2O + ATP + L-Glutamine + UTP → ADP + Phosphate + L-Glutamate + CTP + 2 H+  (cytosol_0)
   Genes: ACZ81_RS04580

32. CTP diphosphohydrolase diphosphate forming (rxn00367_c0), EC 3.6.1.-, 3.6.1.65, 3.6.1.8
   H2O + CTP → PPi + CMP + 2 H+  (cytosol_0)
   Genes: ACZ81_RS03565

33. UTP:ammonia ligase(ADP-forming) (rxn00410_c0), EC 6.3.4.2
   ATP + NH3 + UTP → ADP + Phosphate + CTP + 2 H+  (cytosol_0)
   Genes: ACZ81_RS04580

34. UTP:cytidine 5'-phosphotransferase (rxn00368_c0), EC 2.7.1.48
   UTP + Cytidine → UDP + CMP + H+  (cytosol_0)
   Genes: ACZ81_RS16760

35. ATP UDP phosphotransferase (rxn00117_c0), EC 2.7.4.6
   ADP + UTP → ATP + UDP  (cytosol_0)
   Genes: ACZ81_RS13495

36. ATP 2 deoxy 5 hydroxymethylcytidine 5 diphosphate phosphotransferase (rxn00107_c0), EC 2.7.4.6
   ATP + 2'-Deoxy-5-hydroxymethylcytidine-5'-diphosphate → ADP + 2'-Deoxy-5-hydroxymethylcytidine-5'-triphosphate  (cytosol_0)
   Genes: ACZ81_RS13495

37. 2'-Deoxycytidine 5'-monophosphate phosphohydrolase (rxn01218_c0), EC 3.1.3.-, 3.1.3.5
   H2O + dCMP → Phosphate + Deoxycytidine  (cytosol_0)
   Genes: ACZ81_RS19360

38. Deoxycytidine aminohydrolase (rxn01800_c0), EC 3.5.4.14, 3.5.4.5
   H2O + H+ + Deoxycytidine → NH3 + Deoxyuridine  (cytosol_0)
   Genes: ACZ81_RS09645

39. ATP:deoxyuridine 5'-phosphotransferase (rxn01518_c0), EC 2.7.1.21
   ATP + Deoxyuridine → ADP + H+ + dUMP  (cytosol_0)
   Genes: ACZ81_RS13960

40. 2 Deoxyuridine 5 monophosphate phosphohydrolase (rxn01521_c0), EC 3.1.3.5
   H2O + dUMP → Phosphate + Deoxyuridine  (cytosol_0)
   Genes: ACZ81_RS19360

41. 5,10-Methylenetetrahydrofolate:dUMP C-methyltransferase (rxn01520_c0), EC 2.1.1.45
   5-10-Methylenetetrahydrofolate + dUMP → dTMP + Dihydrofolate  (cytosol_0)
   Genes: ACZ81_RS02825

42. Thymidylate 5'-phosphohydrolase (rxn01145_c0), EC 3.1.3.35, 3.1.3.5
   H2O + dTMP → Phosphate + Thymidine  (cytosol_0)
   Genes: ACZ81_RS19360

43. ATP:thymidine 5'-phosphotransferase (rxn01143_c0), EC 2.7.1.21
   ATP + Thymidine → ADP + H+ + dTMP  (cytosol_0)
   Genes: ACZ81_RS13960

44. UDP glucose glucophosphohydrolase (rxn00212_c0), EC 3.6.1.45, 3.6.1.8, 3.6.1.9
   H2O + UDP-glucose → 2 H+ + Glucose-1-phosphate + UMP  (cytosol_0)
   Genes: ACZ81_RS03565

45. (S)-Dihydroorotate amidohydrolase (rxn01465_c0), EC 3.5.2.3
   H2O + S-Dihydroorotate ⇌ H+ + N-Carbamoyl-L-aspartate  (cytosol_0)
   Genes: ACZ81_RS18105

46. Cytidine-5'-monophosphate phosphohydrolase (rxn00363_c0), EC 3.1.3.5, 3.1.3.91
   H2O + CMP → Phosphate + Cytidine  (cytosol_0)
   Genes: ACZ81_RS19360

47. GTP:cytidine 5'-phosphotransferase (rxn00369_c0), EC 2.7.1.-, 2.7.1.48
   GTP + Cytidine → GDP + CMP + H+  (cytosol_0)
   Genes: ACZ81_RS16760

48. dTTP:cytidine 5'-phosphotransferase (rxn01515_c0), EC 2.7.1.48
   TTP + Cytidine → CMP + H+ + dTDP  (cytosol_0)
   Genes: ACZ81_RS16760

49. ATP:cytidine 5'-phosphotransferase (rxn00365_c0), EC 2.7.1.-, 2.7.1.213, 2.7.1.48
   ATP + Cytidine → ADP + CMP + H+  (cytosol_0)
   Genes: ACZ81_RS16760

50. dATP:cytidine 5'-phosphotransferase (rxn01128_c0), EC 2.7.1.48
   dATP + Cytidine → CMP + H+ + dADP  (cytosol_0)
   Genes: ACZ81_RS16760

51. dGTP:cytidine 5'-phosphotransferase (rxn01510_c0), EC 2.7.1.48
   dGTP + Cytidine → CMP + H+ + dGDP  (cytosol_0)
   Genes: ACZ81_RS16760

52. Cytidine aminohydrolase (rxn01368_c0), EC 3.5.4.5
   H2O + H+ + Cytidine → NH3 + Uridine  (cytosol_0)
   Genes: ACZ81_RS09645

53. (S)-dihydroorotate:quinone oxidoreductase (rxn14299_c0), EC 1.3.5.2
   S-Dihydroorotate + Chinone ⇌ Orotate + Quinol  (cytosol_0)
   Genes: ACZ81_RS10255

54. Orotidine 5 phosphate diphosphate phospho alpha D ribosyl transferase (rxn01362_c0), EC 2.4.2.10
   PRPP + Orotate → PPi + H+ + Orotidylic acid  (cytosol_0)
   Genes: ACZ81_RS19750

55. orotidine 5 phosphate carboxy lyase UMP forming (rxn00710_c0), EC 4.1.1.23
   H+ + Orotidylic acid → CO2 + UMP  (cytosol_0)
   Genes: ACZ81_RS10640

56. hydrogen carbonate L glutamine amido ligase ADP forming carbamate phosphorylating (rxn00414_c0), EC 6.3.5.5
   H2O + 2 ATP + L-Glutamine + H2CO3 → 2 ADP + Phosphate + L-Glutamate + 2 H+ + Carbamoylphosphate  (cytosol_0)
   Genes: ACZ81_RS07085 or ACZ81_RS07090

57. Carbamoyl-phosphate:L-aspartate carbamoyltransferase (rxn01018_c0), EC 2.1.3.2
   L-Aspartate + Carbamoylphosphate → Phosphate + H+ + N-Carbamoyl-L-aspartate  (cytosol_0)
   Genes: ACZ81_RS01845

58. ATP dTDP phosphotransferase (rxn01512_c0), EC 2.7.4.6
   ADP + TTP → ATP + dTDP  (cytosol_0)
   Genes: ACZ81_RS13495

59. Cytidine 5 monophosphate phosphoribohydrolase (rxn00362_c0), EC 3.2.2.10
   H2O + CMP ⇌ ribose-5-phosphate + Cytosine  (cytosol_0)
   Genes: ACZ81_RS04755

60. 3 hydroxypropionate NADP plus oxidoreductase (rxn16149_c0), EC 1.1.1.-, 1.1.1.298
   NADP + Hydracrylic acid ⇌ NADPH + H+ + 3-Oxopropanoate  (cytosol_0)
   Genes: ACZ81_RS16590

Genes: ACZ81_RS10675, ACZ81_RS13495, ACZ81_RS16760, ACZ81_RS19360, ACZ81_RS10640, ACZ81_RS03565, ACZ81_RS19750, ACZ81_RS18105, ACZ81_RS13960, ACZ81_RS13980, ACZ81_RS04580, ACZ81_RS01845, ACZ81_RS10255, ACZ81_RS12115, ACZ81_RS07085, ACZ81_RS07090, ACZ81_RS05325, ACZ81_RS08590, ACZ81_RS09645, ACZ81_RS04755, ACZ81_RS10700, ACZ81_RS10705, ACZ81_RS04840, ACZ81_RS09235, ACZ81_RS02825, ACZ81_RS16590, ACZ81_RS16605, ACZ81_RS16610